Sphingolipid metabolism - Nocardioides sp. TF02-7
KEGG pathway nof00600
Organism: Nocardioides sp. TF02-7 (Prokaryotes > Bacteria > Actinomycetota > Nocardioides)
Derived from the reference map by orthology, which does not show that the pathway is active here.
Only part of this genome's gene assignments is listed here.
Class: Metabolism > Lipid metabolism

[Reactions]
N-Acylsphingosine => Sphingosine. N-Acylsphingosine + H2O <=> Fatty acid + Sphingosine (R01494, EC 3.5.1.23). Catalysed by neutral ceramidase: MF408_23445.
Dihydroceramide => Sphinganine. Dihydroceramide + H2O <=> Fatty acid + Sphinganine (R06518, EC 3.5.1.23). Catalysed by neutral ceramidase: MF408_23445.
Phytoceramide => Phytosphingosine. Phytoceramide + H2O <=> Fatty acid + Phytosphingosine (R06528, EC 3.5.1.23). Catalysed by neutral ceramidase: MF408_23445.
